One subsystem of 76857.9 (emmamglass/Bacterial_Pathogens_GENRE_Database), a genome-scale metabolic model of Fusobacterium polymorphum: 6 reactions and 10 genes.
The model file names no subsystems; reactions are grouped by the subsystem or pathway that their identifiers have in BiGG, VMH, KEGG or MetaCyc, so a group may be only a fragment of its pathway.
Identifiers like dca:Desca_0902 are KEGG genes, often of other species, which seem to stand in for this genome's matching genes.

1. Nitrous-Oxide:Ferricytochrome-C Oxidoreductase, EC 1.7.2.5
   2 NO + AH2 <=> Nitrous oxide + H2O + A  (cytosol)
   Genes: dca:Desca_0902

2. reduced ferredoxin:dinitrogen oxidoreductase (ATP-hydrolysing), EC 1.18.6.1
   N2 + 8 Reducedferredoxin + 16 H2O + 16 ATP <=> 8 Oxidizedferredoxin + H2 + 16 ADP + 16 Phosphate + 2 NH3 + 6 H+  (cytosol)
   Genes: dwd:DSCW_30950

3. ATP:carbamate phosphotransferase, EC 2.7.2.2
   Carbamate + ATP <=> ADP + Carbamoylphosphate  (cytosol)
   Genes: fhw:RN87_05160 or fhw:RN87_05155

4. Hydroxylamine Reductase (Nadh), EC 1.7.1.10, 1.7.99.1
   Hydroxylamine + NADH + 2 H+ => H2O + NAD + NH3  (cytosol)
   Genes: cbac:JI75_07490 or fhw:RN87_06320

5. ethylnitronate:oxygen 2-oxidoreductase (nitrite-forming), EC 1.13.12.16
   Ethylnitronate + O2 + H+ + FMNH2 <=> H2O + FMN + Acetaldehyde + Nitrite  (cytosol)
   Genes: fhw:RN87_06115 or amic:Ami3637_09295

6. ammonium-hydroxide:NADP+ oxidoreductase, EC 1.7.1.4
   3 NADH + Nitrite + 4 H+ => NH4OH + H2O + 3 NAD  (cytosol)
   Genes: pasa:BAOM_0512 or ddh:Desde_2608

Subsystem: Nitrogen metabolism